One subsystem of iYL1228 strain model KP9721, a genome-scale metabolic model of Klebsiella pneumoniae strain KP9721: 144 reactions and 130 genes.

- Apoprotein + CoA => Acyl carrier protein + H+ + Adenosine 3',5'-bisphosphate in the cytosol. Acyl-carrier protein synthase (EC 2.7.8.7), encoded by acpS [KPN_02888].
- Chorismate + L-Glutamine => 4-amino-4-deoxychorismate + L-Glutamate in the cytosol. 4-amino-4-deoxychorismate synthase (EC 2.6.1.85), encoded by pabB [KPN_02328] and pabA [KPN_03746].
- 4-amino-4-deoxychorismate => 4-Aminobenzoate + H+ + Pyruvate in the cytosol. 4-aminobenzoate synthase (EC 4.1.3.38), encoded by pabC [KPN_01094].
- Glyceraldehyde 3-phosphate + H+ + Pyruvate => CO2 + 1-deoxy-D-xylulose 5-phosphate in the cytosol. 1-deoxy-D-xylulose 5-phosphate synthase (EC 2.2.1.7), encoded by dxs [KPN_00372].
- 1-deoxy-D-xylulose 5-phosphate + H+ + NADPH => 2-C-methyl-D-erythritol 4-phosphate + NADP+ in the cytosol. 1-deoxy-D-xylulose reductoisomerase (EC 1.1.1.267), encoded by ispC [KPN_00186].
- 2-C-methyl-D-erythritol 4-phosphate + CTP C9H12N3O14P3 + H+ => 4-(cytidine 5'-diphospho)-2-C-methyl-D-erythritol + Diphosphate in the cytosol. 2-C-methyl-D-erythritol 4-phosphate cytidylyltransferase (EC 2.7.7.60), encoded by ispD [KPN_03109].
- 4-(cytidine 5'-diphospho)-2-C-methyl-D-erythritol + ATP C10H12N5O13P3 => 2-phospho-4-(cytidine 5'-diphospho)-2-C-methyl-D-erythritol + ADP C10H12N5O10P2 + H+ in the cytosol. 4-(cytidine 5'-diphospho)-2-C-methyl-D-erythritol kinase (EC 2.7.1.148), encoded by ispE [KPN_02237].
- 2-phospho-4-(cytidine 5'-diphospho)-2-C-methyl-D-erythritol => 2-C-methyl-D-erythritol 2,4-cyclodiphosphate + CMP C9H12N3O8P in the cytosol. 2-C-methyl-D-erythritol 2,4-cyclodiphosphate synthase (EC 4.6.1.12), encoded by ispF [KPN_03108].
- 2-C-methyl-D-erythritol 2,4-cyclodiphosphate + NADH => 1-hydroxy-2-methyl-2-(E)-butenyl 4-diphosphate + H2O + NAD+ in the cytosol. 2C-methyl-D-erythritol 2,4 cyclodiphosphate dehydratase, encoded by ispG [KPN_02845].
- 1-hydroxy-2-methyl-2-(E)-butenyl 4-diphosphate + H+ + NADH => Dimethylallyl diphosphate + H2O + NAD+ in the cytosol. 1-hydroxy-2-methyl-2-(E)-butenyl 4-diphosphate reductase (dmpp) (EC 1.17.1.2), encoded by ispH [KPN_00024].
- Dimethylallyl diphosphate + Isopentenyl diphosphate => Geranyl diphosphate + Diphosphate in the cytosol. Dimethylallyltranstransferase (EC 2.5.1.1), encoded by ispA [KPN_00373].
- Geranyl diphosphate + Isopentenyl diphosphate => Farnesyl diphosphate + Diphosphate in the cytosol. Geranyltranstransferase (EC 2.5.1.10), encoded by ispA [KPN_00373].
- Farnesyl diphosphate + H2O + Protoheme C34H30FeN4O4 => Heme O C49H56FeN4O5 + Diphosphate in the cytosol. Heme O synthase (EC 2.5.1.-), encoded by cyoE [KPN_00390].
- Farnesyl diphosphate + 5 Isopentenyl diphosphate => All-trans-Octaprenyl diphosphate + 5 Diphosphate in the cytosol. Octaprenyl pyrophosphate synthase (EC 2.5.1.90), encoded by ispB [KPN_03597].
- 1,4-Dihydroxy-2-naphthoate + H+ + All-trans-Octaprenyl diphosphate => 2-Demethylmenaquinol 8 + CO2 + Diphosphate in the cytosol. 1,4-dihydroxy-2-naphthoate octaprenyltransferase (EC 2.5.1.74), encoded by menA [KPN_04225].
- 2-Demethylmenaquinol 8 + S-Adenosyl-L-methionine => S-Adenosyl-L-homocysteine + H+ + Menaquinol 8 in the cytosol. S-adenosylmethione:2-demthylmenaquinole methyltransferase (menaquinone 8) (EC 2.1.1.163), encoded by ubiE [KPN_04329].
- 4-Hydroxybenzoate + All-trans-Octaprenyl diphosphate => 3-Octaprenyl-4-hydroxybenzoate + Diphosphate in the cytosol. Hydroxybenzoate octaprenyltransferase (EC 2.5.1.39), encoded by ubiA [KPN_04428].
- 3-Octaprenyl-4-hydroxybenzoate + H+ => 2-Octaprenylphenol + CO2 in the cytosol. Octaprenyl-hydroxybenzoate decarboxylase (EC 4.1.1.98), encoded by ubiX [KPN_02701] or ubiD [KPN_04337].
- 2-Octaprenylphenol + 0.5 O2 => 2-Octaprenyl-6-hydroxyphenol in the cytosol. 2-Octaprenylphenol hydroxylase, encoded by ubiB [KPN_04331].
- 2-Octaprenyl-6-hydroxyphenol + S-Adenosyl-L-methionine => 2-Octaprenyl-6-methoxyphenol + S-Adenosyl-L-homocysteine + H+ in the cytosol. 2-octaprenyl-6-hydroxyphenol methylase (EC 2.1.1.222), encoded by ubiG [KPN_02641].
- 2-Octaprenyl-6-methoxyphenol + 0.5 O2 => 2-Octaprenyl-6-methoxy-1,4-benzoquinol in the cytosol. 2-octaprenyl-6-methoxyphenol hydroxylase, encoded by ubiH [KPN_03343].
- 2-Octaprenyl-6-methoxy-1,4-benzoquinol + S-Adenosyl-L-methionine => 2-Octaprenyl-3-methyl-6-methoxy- 1,4-benzoquinol + S-Adenosyl-L-homocysteine + H+ in the cytosol. 2-Octaprenyl-6-methoxy-benzoquinol methylase (EC 2.1.1.201), encoded by ubiE [KPN_04329].
- 2-Octaprenyl-3-methyl-6-methoxy- 1,4-benzoquinol + 0.5 O2 => 2-Octaprenyl-3-methyl-5-hydroxy-6-methoxy-1,4-benzoquinol in the cytosol. 2-Octaprenyl-3-methyl-6-methoxy-1,4-benzoquinol hydroxylase, encoded by ubiF [KPN_00687].
- 2-Octaprenyl-3-methyl-5-hydroxy-6-methoxy-1,4-benzoquinol + S-Adenosyl-L-methionine => S-Adenosyl-L-homocysteine + H+ + Ubiquinol-8 in the cytosol. 3-Dimethylubiquinonol 3-methyltransferase (EC 2.1.1.64), encoded by ubiG [KPN_02641].
- Farnesyl diphosphate + 8 Isopentenyl diphosphate => 8 Diphosphate + Undecaprenyl diphosphate in the cytosol. Undecaprenyl diphosphate synthase (EC 2.5.1, 2.5.1.31, 2.5.1.), encoded by uppS [KPN_00187].
- Isopentenyl diphosphate <=> Dimethylallyl diphosphate in the cytosol. Isopentenyl-diphosphate D-isomerase (EC 5.3.3.2), encoded by idi [KPN_03317].
- 1-hydroxy-2-methyl-2-(E)-butenyl 4-diphosphate + H+ + NADH => H2O + Isopentenyl diphosphate + NAD+ in the cytosol. 1-hydroxy-2-methyl-2-(E)-butenyl 4-diphosphate reductase (ipdp) (EC 1.17.1.2), encoded by ispH [KPN_00024].
- 1-deoxy-D-xylulose 5-phosphate + NAD+ + O-Phospho-4-hydroxy-L-threonine => CO2 + 2 H2O + H+ + NADH + Pyridoxine 5'-phosphate + Phosphate in the cytosol. Pyridoxine 5'-phosphate synthase, encoded by pdxJ [KPN_02889] and pdxA [KPN_00049].
- O2 + Pyridoxine 5'-phosphate => Hydrogen peroxide + Pyridoxal 5'-phosphate in the cytosol. Pyridoxine 5'-phosphate oxidase (EC 1.4.3.5), encoded by pdxH [KPN_01976].
- D-Alanine + Pyridoxal 5'-phosphate => Pyridoxamine 5'-phosphate + Pyruvate in the cytosol. D-alanine transaminase, encoded by ltaE [KPN_00903] and glyA [KPN_02876].
- H2O + Pyridoxamine 5'-phosphate => Phosphate + Pyridoxamine in the cytosol. Hypothetical enyme (EC 3.1.3.74), no gene assigned.
- ATP C10H12N5O13P3 + Pyridoxamine => ADP C10H12N5O10P2 + H+ + Pyridoxamine 5'-phosphate in the cytosol. Pyridoxamine kinase (EC 2.7.1.35), encoded by pdxK [KPN_02766].
- H2O + O2 + Pyridoxamine 5'-phosphate => Hydrogen peroxide + Ammonium + Pyridoxal 5'-phosphate in the cytosol. Pyridoxamine 5'-phosphate oxidase (EC 1.4.3.5), encoded by pdxH [KPN_01976].
- L-Alanine + Pyridoxal 5'-phosphate => Pyridoxamine 5'-phosphate + Pyruvate in the cytosol. Alanine transaminase, encoded by ltaE [KPN_00903] and glyA [KPN_02876].
- H2O + Pyridoxal 5'-phosphate => Phosphate + Pyridoxal in the cytosol. Pyridoxal 5-phosphate phosphatase (EC 3.1.3.74), no gene assigned.
- ATP C10H12N5O13P3 + Pyridoxal => ADP C10H12N5O10P2 + H+ + Pyridoxal 5'-phosphate in the cytosol. Pyridoxal kinase (EC 2.7.1.35), encoded by pdxK [KPN_02766] or pdxY [KPN_01974].
- H2O + Pyridoxine 5'-phosphate => Phosphate + Pyridoxine in the cytosol. Pyridoxine 5-phosphate phosphatase (EC 3.1.3.74), no gene assigned.
- ATP C10H12N5O13P3 + Pyridoxine => ADP C10H12N5O10P2 + H+ + Pyridoxine 5'-phosphate in the cytosol. Pyridoxine kinase (EC 2.7.1.35), encoded by pdxK [KPN_02766].
- ATP C10H12N5O13P3 + L-Cysteine + 1-deoxy-D-xylulose 5-phosphate + L-Tyrosine => 4-Hydroxy-benzyl alcohol + 4-Methyl-5-(2-phosphoethyl)-thiazole + L-Alanine + AMP C10H12N5O7P + CO2 + H2O + H+ + Diphosphate in the cytosol. Thiazole phosphate synthesis, encoded by thiL [KPN_00369] or (thiI [KPN_00375] and iscS [KPN_02862] and thiS [KPN_04373] and thiH [KPN_04371] and thiF [KPN_04374] and thiG [KPN_04372]).
- 2-Methyl-4-amino-5-hydroxymethylpyrimidine diphosphate + 4-Methyl-5-(2-phosphoethyl)-thiazole + H+ => Diphosphate + Thiamin monophosphate in the cytosol. Thiamine-phosphate diphosphorylase (EC 2.5.1.3), encoded by thiE [KPN_04375].
- ATP C10H12N5O13P3 + Thiamin monophosphate => ADP C10H12N5O10P2 + Thiamine diphosphate in the cytosol. Thiamine-phosphate kinase (EC 2.7.4.16), encoded by thiL [KPN_00369] or thiI [KPN_00375].
- 2-Oxoglutarate + H+ + Thiamine diphosphate => CO2 + Succinate semialdehyde-thiamin diphosphate anion in the cytosol. 2-oxoglutarate decarboxylase (EC 4.1.1.71), encoded by menD [KPN_02662].
- Isochorismate + Succinate semialdehyde-thiamin diphosphate anion => 2-Succinyl-6-hydroxy-2,4-cyclohexadiene-1-carboxylate + Pyruvate + Thiamine diphosphate in the cytosol. 2-succinyl-6-hydroxy-2,4-cyclohexadiene 1-carboxylate synthase, encoded by menD [KPN_02662].
- 2-Succinyl-6-hydroxy-2,4-cyclohexadiene-1-carboxylate => H2O + O-Succinylbenzoate in the cytosol. O-succinylbenzoate-CoA synthase (EC 4.2.1.113), encoded by menC [KPN_02659].
- ATP C10H12N5O13P3 + CoA + O-Succinylbenzoate => AMP C10H12N5O7P + Diphosphate + O-Succinylbenzoyl-CoA in the cytosol. O-succinylbenzoate-CoA ligase (EC 6.2.1.26), encoded by menE [KPN_02658].
- O-Succinylbenzoyl-CoA => CoA + 1,4-Dihydroxy-2-naphthoate in the cytosol. Naphthoate synthase (EC 4.1.3.36), encoded by menB [KPN_02660].
- H2O + Thiamine diphosphate => H+ + Phosphate + Thiamin monophosphate in the cytosol. Thiamin pyrophosphatase (EC 3.6.1, 3.6.1.-, 3.6.1.15), encoded by ymfB [KPN_01142].
- L-Alanine + H+ + Pimeloyl-CoA <=> 8-Amino-7-oxononanoate + CO2 + CoA in the cytosol. 8-amino-7-oxononanoate synthase (EC 2.3.1.47), encoded by bioF [KPN_00801].
- 8-Amino-7-oxononanoate + S-Adenosyl-L-methionine <=> S-Adenosyl-4-methylthio-2-oxobutanoate + 7,8-Diaminononanoate in the cytosol. Adenosylmethionine-8-amino-7-oxononanoate transaminase (EC 2.6.1.62), encoded by bioA [KPN_00799].
- ATP C10H12N5O13P3 + CO2 + 7,8-Diaminononanoate => ADP C10H12N5O10P2 + Dethiobiotin + 3 H+ + Phosphate in the cytosol. Dethiobiotin synthase (EC 6.3.3.3), encoded by bioD [KPN_00803].
- S-Adenosyl-L-methionine + Dethiobiotin + Sulfur => Biotin + 5'-Deoxyadenosine + H+ + L-Methionine in the cytosol. Biotin synthase (EC 2.8.1.6), encoded by bioB [KPN_00800].
- 5'-Deoxyadenosine + H2O => 5'-deoxyribose + Adenine in the cytosol. 5'-deoxyadenosine nuclosidase, encoded by pfs [KPN_00174].
- ATP C10H12N5O13P3 + Dihydropteroate + L-Glutamate => ADP C10H12N5O10P2 + 7,8-Dihydrofolate + H+ + Phosphate in the cytosol. Dihydrofolate synthase (EC 6.3.2.12, 6.3.2.17), encoded by folC [KPN_02705].
- 7,8-Dihydrofolate + H+ + NADPH <=> NADP+ + 5,6,7,8-Tetrahydrofolate in the cytosol. Dihydrofolate reductase (EC 1.5.1.3), encoded by ydgB [KPN_01523].
- ATP C10H12N5O13P3 + L-Cysteine + L-Glutamate => ADP C10H12N5O10P2 + Gamma-L-Glutamyl-L-cysteine + H+ + Phosphate in the cytosol. Gamma-glutamylcysteine synthetase (EC 6.3.2.2), encoded by gshA [KPN_03019].
- ATP C10H12N5O13P3 + Gamma-L-Glutamyl-L-cysteine + Glycine => ADP C10H12N5O10P2 + Reduced glutathione + H+ + Phosphate in the cytosol. Glutathione synthetase (EC 6.3.2.3), encoded by gshB [KPN_03380].
- Oxidized glutathione + H+ + NADPH <=> 2 Reduced glutathione + NADP+ in the cytosol. Glutathione oxidoreductase (EC 1.8.1.7), encoded by gor [KPN_03866].
- ATP C10H12N5O13P3 + L-Glutamate + TRNA (Glu) => AMP C10H12N5O7P + L-Glutamyl-tRNA(Glu) + Diphosphate in the cytosol. Glutamyl-tRNA synthetase (EC 6.1.1, 6.1.1.17, 6.1.1.24), encoded by gltX [KPN_02750].
- L-Glutamyl-tRNA(Glu) + H+ + NADPH => L-Glutamate 1-semialdehyde + NADP+ + TRNA (Glu) in the cytosol. Glutamyl-tRNA reductase (EC 1.2.1.70), encoded by hemA [KPN_02235].
- L-Glutamate 1-semialdehyde <=> 5-Amino-4-oxopentanoate in the cytosol. Glutamate-1-semialdehyde aminotransferase (EC 5.4.3.8), encoded by hemL [KPN_00169].
- L-Glutamate + 2-Oxo-3-hydroxy-4-phosphobutanoate <=> 2-Oxoglutarate + O-Phospho-4-hydroxy-L-threonine in the cytosol. O-Phospho-4-hydroxy-L-threonine:2-oxoglutarate aminotransferase (EC 2.6.1.52), encoded by serC [KPN_00935].
- H2O + O-Phospho-4-hydroxy-L-threonine => 4-Hydroxy-L-threonine + Phosphate in the cytosol. 4-Hydroxy-L-threonine synthase (EC 4.2.3, 4.2.3.1), encoded by thrC [KPN_00004].
- 5-amino-1-(5-phospho-D-ribosyl)imidazole + H2O + NAD+ => 4-Amino-2-methyl-5-phosphomethylpyrimidine + 2 Formate + 3 H+ + NADH in the cytosol. 4-amino-2-methyl-5-phosphomethylpyrimidine synthetase, encoded by thiC [KPN_04376].
- 4-Amino-2-methyl-5-phosphomethylpyrimidine + ATP C10H12N5O13P3 => 2-Methyl-4-amino-5-hydroxymethylpyrimidine diphosphate + ADP C10H12N5O10P2 in the cytosol. Phosphomethylpyrimidine kinase (EC 2.7.4.7), encoded by thiD [KPN_02550].
- 2-Methyl-4-amino-5-hydroxymethylpyrimidine diphosphate + H2O => 4-Amino-2-methyl-5-phosphomethylpyrimidine + H+ + Phosphate in the cytosol. 2-Methyl-4-amino-5-hydroxymethylpyrimidine diphosphatase, encoded by cof [KPN_00408] or ymfB [KPN_01142].
- L-Aspartate + H+ => Beta-Alanine + CO2 in the cytosol. Aspartate 1-decarboxylase (EC 4.1.1.11, 4.1.1.15), encoded by panD [KPN_00139].
- Beta-Alanine + ATP C10H12N5O13P3 + (R)-Pantoate => AMP C10H12N5O7P + H+ + (R)-Pantothenate + Diphosphate in the cytosol. Pantothenate synthase (EC 6.3.2.1), encoded by panC [KPN_00140].
- ATP C10H12N5O13P3 + (R)-Pantothenate => D-4'-Phosphopantothenate + ADP C10H12N5O10P2 + H+ in the cytosol. Pantothenate kinase (EC 2.7.1.33), encoded by coaA [KPN_04352].
- D-4'-Phosphopantothenate + CTP C9H12N3O14P3 + L-Cysteine => N-((R)-4-Phosphopantothenoyl)-L-cysteine + CMP C9H12N3O8P + H+ + Diphosphate in the cytosol. Phosphopantothenate-cysteine ligase (EC 6.3.2.5), encoded by dfp [KPN_03979].
- N-((R)-4-Phosphopantothenoyl)-L-cysteine + H+ => CO2 + Pantetheine 4'-phosphate in the cytosol. Phosphopantothenoylcysteine decarboxylase (EC 4.1.1.36), encoded by dfp [KPN_03979].
- ATP C10H12N5O13P3 + H+ + Pantetheine 4'-phosphate => Dephospho-CoA + Diphosphate in the cytosol. Pantetheine-phosphate adenylyltransferase (EC 2.7.7.3), encoded by coaD [KPN_03974].
- ATP C10H12N5O13P3 + Dephospho-CoA => ADP C10H12N5O10P2 + CoA + H+ in the cytosol. Dephospho-CoA kinase (EC 2.7.1.24), encoded by coaE [KPN_00106].
- ATP C10H12N5O13P3 + Dephospho-CoA => 2'-(5''-triphosphoribosyl)-3'-dephospho-CoA + Adenine in the cytosol. Triphosphoribosyl-dephospho-CoA synthase (EC 2.4.2.52), encoded by citG2 [KPN_00038].
- L-Aspartate + Ubiquinone-8 => H+ + Iminoaspartate + Ubiquinol-8 in the cytosol. L-aspartate oxidase, encoded by nadB [KPN_02899].
- Dihydroxyacetone phosphate + Iminoaspartate => 2 H2O + Phosphate + Quinolinate in the cytosol. Quinolinate synthase (EC 2.5.1.72), encoded by nadA [KPN_00754].
- 2 H+ + 5-Phospho-alpha-D-ribose 1-diphosphate + Quinolinate => CO2 + Nicotinate D-ribonucleotide + Diphosphate in the cytosol. Nicotinate-nucleotide diphosphorylase (carboxylating) (EC 2.4.2.19), encoded by nadC [KPN_00111].
- 5,6-Dimethylbenzimidazole + Nicotinate D-ribonucleotide => N1-(5-Phospho-alpha-D-ribosyl)-5,6-dimethylbenzimidazole + H+ + Nicotinate in the cytosol. Nicotinate-nucleotide dimethylbenzimidazole phosphoribosyltransferase (EC 2.4.2.21), encoded by cobT [KPN_02463] or cobT [KPN_03182].
- N1-(5-Phospho-alpha-D-ribosyl)-5,6-dimethylbenzimidazole + H2O => Phosphate + N1-(alpha-D-ribosyl)-5,6-dimethylbenzimidazole in the cytosol. Alpha-ribazole 5-phosphate phosphatase (EC 3.1.3.73), encoded by phpB [KPN_00670].
- Adenosine-GDP-cobinamide + N1-(alpha-D-ribosyl)-5,6-dimethylbenzimidazole => Adenosylcobalamin + GMP C10H12N5O8P + H+ in the cytosol. Adenosylcobalamin 5'-phosphate synthase (EC 2.7.8.26), encoded by cobS [KPN_02464].
- ATP C10H12N5O13P3 + Cob(I)alamin + H+ <=> Adenosylcobalamin + Inorganic triphosphate in the cytosol. Cob(I)alamin adenosyltransferase (EC 2.5.1.17), encoded by btuR [KPN_01266].
- ATP C10H12N5O13P3 + Cobinamide + H+ <=> Adenosyl cobinamide + Inorganic triphosphate in the cytosol. Cobinamide adenyltransferase (EC 2.5.1.17), encoded by btuR [KPN_01266].
- Adenosyl cobinamide + ATP C10H12N5O13P3 => Adenosyl cobinamide phosphate + ADP C10H12N5O10P2 + H+ in the cytosol. Adenosyl cobinamide kinase (EC 2.7.1.156), encoded by cobU [KPN_03183].
- Adenosyl cobinamide phosphate + GTP C10H12N5O14P3 + H+ => Adenosine-GDP-cobinamide + Diphosphate in the cytosol. Adenosyl cobinamide phosphate guanyltransferase (EC 2.7.7.62), encoded by cobU [KPN_03183].
- ATP C10H12N5O13P3 + H2O + Nicotinate + 5-Phospho-alpha-D-ribose 1-diphosphate => ADP C10H12N5O10P2 + Nicotinate D-ribonucleotide + Phosphate + Diphosphate in the cytosol. Nicotinic acid mononucleotide pyrophosphorylase (EC 6.3.4.21), encoded by pncB [KPN_00967].
- L-Aspartate + Menaquinone 8 => H+ + Iminoaspartate + Menaquinol 8 in the cytosol. L-aspartate oxidase, encoded by nadB [KPN_02899].
- L-Aspartate + Fumarate => H+ + Iminoaspartate + Succinate in the cytosol. L-aspartate oxidase (EC 1.5.99), encoded by nadB [KPN_02899].
- L-Aspartate + O2 => Hydrogen peroxide + H+ + Iminoaspartate in the cytosol. L-aspartate oxidase (EC 1.4.3.16), encoded by nadB [KPN_02899].
- D-biotin d-sulfoxide + H+ + NADH => Biotin + H2O + NAD+ in the cytosol. Biotin sulfoxide reductase, encoded by bisC [KPN_03909].
- D-biotin d-sulfoxide + H+ + NADPH => Biotin + H2O + NADP+ in the cytosol. Biotin sulfoxide reductase (EC 1.-.-.-), encoded by bisC [KPN_03909].
- Chorismate => 4-Hydroxybenzoate + Pyruvate in the cytosol. Chorismate pyruvate lyase (EC 4.1.3.40), encoded by ubiC [KPN_04427].
- D-Ribulose 5-phosphate => 3,4-dihydroxy-2-butanone 4-phosphate + Formate + H+ in the cytosol. 3,4-Dihydroxy-2-butanone-4-phosphate synthase (EC 4.1.99.12), encoded by ribB [KPN_03454].
- 4-(1-D-Ribitylamino)-5-aminouracil + 3,4-dihydroxy-2-butanone 4-phosphate => 6,7-Dimethyl-8-(1-D-ribityl)lumazine + 2 H2O + Phosphate in the cytosol. Riboflavin synthase (EC 2.5.1.78, 2.5.1.9), encoded by ribC [KPN_02000].
- 2 6,7-Dimethyl-8-(1-D-ribityl)lumazine => 4-(1-D-Ribitylamino)-5-aminouracil + Riboflavin C17H20N4O6 in the cytosol. Riboflavin synthase (EC 2.5.1.9), encoded by ribH [KPN_00367].
- H+ + NADPH + Riboflavin C17H20N4O6 => NADP+ + Reduced riboflavin in the cytosol. Flavin reductase (EC 1.5.1.30, 1.5.1.41), encoded by fre [KPN_04338] or (cysJ [KPN_03119] and cysI [KPN_03118]).
- H+ + NADH + Riboflavin C17H20N4O6 => NAD+ + Reduced riboflavin in the cytosol. Flavin reductase (NAD) (EC 1.5.1.36, 1.5.1.41), encoded by fre [KPN_04338].
- ATP C10H12N5O13P3 + Riboflavin C17H20N4O6 => ADP C10H12N5O10P2 + FMN C17H19N4O9P + H+ in the cytosol. Riboflavin kinase (EC 2.7.1.26), encoded by ribF [KPN_00020].
- ATP C10H12N5O13P3 + FMN C17H19N4O9P + H+ => FAD + Diphosphate in the cytosol. FMN adenylyltransferase (EC 2.7.7.2), encoded by ribF [KPN_00020].
- FMN C17H19N4O9P + H+ + NADH => Reduced FMN + NAD+ in the cytosol. FMN reductase (EC 1.5.1.-, 1.5.1.36, 1.5.1.39), encoded by fre [KPN_04338] or ssuE [KPN_00973].
- FMN C17H19N4O9P + H+ + NADPH => Reduced FMN + NADP+ in the cytosol. FMN reductase (EC 1.5.1.-, 1.5.1.38, 1.5.1.39), encoded by (cysJ [KPN_03119] and cysI [KPN_03118]) or ssuE [KPN_00973] or fre [KPN_04338].
- 2,3-dihydroxybenzoylserine + H2O => 2,3-Dihydroxybenzoate + L-Serine in the cytosol. 2,3-dihydroxybenzoylserine hydrolase, no gene assigned.
- 2,3-Dihydro-2,3-dihydroxybenzoate + NAD+ <=> 2,3-Dihydroxybenzoate + H+ + NADH in the cytosol. 2,3-dihydro-2,3-dihydroxybenzoate dehydrogenase (EC 1.3.1.28), encoded by entA [KPN_00614].
- Dihydroneopterin => 6-hydroxymethyl dihydropterin + Glycolaldehyde in the cytosol. Dihydroneopterin aldolase reversible (EC 4.1.2.25), encoded by ygiG [KPN_03462].
- 6-hydroxymethyl dihydropterin + ATP C10H12N5O13P3 => 6-hydroxymethyl-dihydropterin pyrophosphate + AMP C10H12N5O7P + H+ in the cytosol. 6-hydroxymethyl-dihydropterin pyrophosphokinase (EC 2.7.6.3), encoded by folK [KPN_00142].
- ATP C10H12N5O13P3 + 1-deoxy-D-xylulose => ADP C10H12N5O10P2 + 1-deoxy-D-xylulose 5-phosphate + H+ in the cytosol. 1-Deoxy-D-xylulose kinase (EC 2.7.1), encoded by xylB [KPN_03928].
- D-Erythrose 4-phosphate + H2O + NAD+ <=> 4-Phospho-D-erythronate + 2 H+ + NADH in the cytosol. Erythrose 4-phosphate dehydrogenase (EC 1.2.1.72), encoded by epd [KPN_03356].
- 4-Phospho-D-erythronate + NAD+ <=> H+ + NADH + 2-Oxo-3-hydroxy-4-phosphobutanoate in the cytosol. Erythronate 4-phosphate (4per) dehydrogenase (EC 1.1.1.290), encoded by pdxB [KPN_02710].
- FAD + H+ + NADH => FADH2 + NAD+ in the cytosol. FAD reductase (EC 1.5.1.36, 1.5.1.37, 1.5.1.45), encoded by fre [KPN_04338].
- FAD + H+ + NADPH => FADH2 + NADP+ in the cytosol. FAD reductase (EC 1.5.1.30, 1.5.1.45), encoded by cysJ [KPN_03119] and cysI [KPN_03118].
- FADH2 + 2 Iron (Fe3+) => FAD + 2 Fe2+ + 2 H+ in the cytosol. Fe(III) reduction, encoded by fre [KPN_04338].
- Fe2+ + Sirohydrochlorin => 3 H+ + Siroheme C42H36FeN4O16 in the cytosol. Sirohydrochlorin ferrochelatase (EC 4.99.1.4), encoded by cysG [KPN_03754].
- ATP C10H12N5O13P3 + GDP C10H12N5O11P2 => AMP C10H12N5O7P + H+ + Guanosine 3',5'-bis(diphosphate) in the cytosol. GDP diphosphokinase (EC 2.7.6.5), encoded by spoT [KPN_03998] or relA [KPN_03126].
- H2O + Guanosine 3',5'-bis(diphosphate) => GDP C10H12N5O11P2 + Diphosphate in the cytosol. Guanosine-3',5'-bis(diphosphate) 3'-diphosphatase (EC 3.1.7.2), encoded by spoT [KPN_03998].
- Reduced glutathione + H2O => Cys Gly C5H10N2O3S + L-Glutamate in the periplasm. Glutathione hydralase (periplasmic) (EC 3.4.19, 3.4.19.13), encoded by ggt [KPN_03807].
- GTP C10H12N5O14P3 + H2O => 2-Amino-4-hydroxy-6-(erythro-1,2,3-trihydroxypropyl)dihydropteridine triphosphate + Formate + H+ in the cytosol. GTP cyclohydrolase I (EC 3.5.4.16), encoded by folE [KPN_02591].
- 2-Amino-4-hydroxy-6-(erythro-1,2,3-trihydroxypropyl)dihydropteridine triphosphate <=> Dihydromonapterin-triphosphate in the cytosol. Dihydroneopterin triphosphate 2'-epimerase (EC 5.1.99.), encoded by folX [KPN_02693].
- 2-Amino-4-hydroxy-6-(erythro-1,2,3-trihydroxypropyl)dihydropteridine triphosphate + H2O => Dihydroneopterin monophosphate + H+ + Diphosphate in the cytosol. Dihydroneopterin triphosphate pyrophosphatase (EC 3.6.1.67), encoded by ntpA [KPN_02379] or mutT [KPN_00103].
- GTP C10H12N5O14P3 + 3 H2O => 2,5-Diamino-6-(ribosylamino)-4-(3H)-pyrimidinone 5'-phosphate + Formate + 2 H+ + Diphosphate in the cytosol. GTP cyclohydrolase II (25drapp) (EC 3.5.4.25), encoded by ribA [KPN_01273].
- 2,5-Diamino-6-(ribosylamino)-4-(3H)-pyrimidinone 5'-phosphate + H2O + H+ => 5-Amino-6-(5'-phosphoribosylamino)uracil + Ammonium in the cytosol. Diaminohydroxyphosphoribosylaminopryrimidine deaminase (25drapp) (EC 3.5.4.26), encoded by ribD [KPN_00366].
- 5-Amino-6-(5'-phosphoribosylamino)uracil + H+ + NADPH => 5-Amino-6-(5'-phosphoribitylamino)uracil + NADP+ in the cytosol. 5-amino-6-(5-phosphoribosylamino)uracil reductase (EC 1.1.1.193), encoded by ribD [KPN_00366].
- ATP C10H12N5O13P3 + GTP C10H12N5O14P3 => AMP C10H12N5O7P + Guanosine 3'-diphosphate 5'-triphosphate + H+ in the cytosol. GTP diphosphokinase (EC 2.7.6.5), encoded by relA [KPN_03126].
- Guanosine 3'-diphosphate 5'-triphosphate + H2O => H+ + Phosphate + Guanosine 3',5'-bis(diphosphate) in the cytosol. Guanosine-5'-triphosphate,3'-diphosphate diphosphatase (EC 3.6.1.11, 3.6.1.40), encoded by gppA [KPN_04280].
- 4-Methyl-5-(2-hydroxyethyl)-thiazole + ATP C10H12N5O13P3 => 4-Methyl-5-(2-phosphoethyl)-thiazole + ADP C10H12N5O10P2 + H+ in the cytosol. Hydroxyethylthiazole kinase (EC 2.7.1.50), encoded by thiM [KPN_02551].
- H2O + 4 Porphobilinogen => Hydroxymethylbilane + 4 Ammonium in the cytosol. Hydroxymethylbilane synthase (EC 2.5.1.61, 4.3.1.8), encoded by hemC [KPN_04304].
- Hydroxymethylbilane => H2O + Uroporphyrinogen III in the cytosol. Uroporphyrinogen-III synthase (EC 4.2.1.75), encoded by hemD [KPN_04303].
- 2 S-Adenosyl-L-methionine + Uroporphyrinogen III => 2 S-Adenosyl-L-homocysteine + Dihydrosirohydrochlorin + H+ in the cytosol. Uroporphyrinogen methyltransferase (EC 2.1.1.107), encoded by hemX [KPN_04302] or cysG [KPN_03754].
- Dihydrosirohydrochlorin + NAD+ => H+ + NADH + Sirohydrochlorin in the cytosol. Sirohydrochlorin dehydrogenase (NAD) (EC 1.3.1.76), encoded by cysG [KPN_03754].
- 4 H+ + Uroporphyrinogen III => 4 CO2 + Coproporphyrinogen III in the cytosol. Uroporphyrinogen decarboxylase (uroporphyrinogen III) (EC 4.1.1.37), encoded by hemE [KPN_04379].
- Coproporphyrinogen III + 2 H+ + O2 => 2 CO2 + 2 H2O + Protoporphyrinogen IX in the cytosol. Coproporphyrinogen oxidase (O2 required) (EC 1.3.3.3), encoded by hemF [KPN_02779].
- 1.5 O2 + Protoporphyrinogen IX => 3 H2O + Protoporphyrin in the cytosol. Protoporphyrinogen oxidase (aerobic) (EC 1.3.3.4), encoded by hemG [KPN_04344].
- 3 Fumarate + Protoporphyrinogen IX => Protoporphyrin + 3 Succinate in the cytosol. Protoporphyrinogen oxidase (anaerobic) (EC 1.3.3.4), encoded by hemG [KPN_04344].
- 2 S-Adenosyl-L-methionine + Coproporphyrinogen III => 2 CO2 + 2 5'-Deoxyadenosine + 2 L-Methionine + Protoporphyrinogen IX in the cytosol. Oxygen Independent coproporphyrinogen-III oxidase (EC 1.3.98.3, 1.3.99.22), encoded by hemN [KPN_04175] or yggW [KPN_03389].
- 4-Amino-5-hydroxymethyl-2-methylpyrimidine + ATP C10H12N5O13P3 => 4-Amino-2-methyl-5-phosphomethylpyrimidine + ADP C10H12N5O10P2 + H+ in the cytosol. Hydroxymethylpyrimidine kinase (ATP) (EC 2.7.1.49), encoded by cysZ [KPN_02760] or thiD [KPN_02550].
- Chorismate <=> Isochorismate in the cytosol. Isochorismate synthase (EC 5.4.4.2), encoded by menF [KPN_02663].
- H2O + Isochorismate => 2,3-Dihydro-2,3-dihydroxybenzoate + Pyruvate in the cytosol. Isochorismatase (EC 3.3.2.1), encoded by entB [KPN_00613].
- Chorismate => Isochorismate in the cytosol. Isochorismate synthase (EC 5.4.4.2), encoded by entC [KPN_00611].
- 3-Methyl-2-oxobutanoate + H2O + 5,10-Methylenetetrahydrofolate => 2-Dehydropantoate + 5,6,7,8-Tetrahydrofolate in the cytosol. 3-methyl-2-oxobutanoate hydroxymethyltransferase (EC 2.1.2.11), encoded by panB [KPN_00141].
- 2-Dehydropantoate + H+ + NADPH => NADP+ + (R)-Pantoate in the cytosol. 2-dehydropantoate 2-reductase (EC 1.1.1.169), encoded by apbA [KPN_00378] or ilvC [KPN_04273].
- H2O + NAD+ => AMP C10H12N5O7P + 2 H+ + NMN C11H14N2O8P in the cytosol. NAD diphosphatase (EC 3.6.1.22, 3.6.1.9), encoded by nudC [KPN_04378] or ligA [KPN_02758].
- ATP C10H12N5O13P3 + H+ + NMN C11H14N2O8P => NAD+ + Diphosphate in the cytosol. Nicotinamide-nucleotide adenylyltransferase (EC 2.7.7.1, 2.7.7.18), encoded by nadD [KPN_00671] or nadR [KPN_04845].
- H2O + NMN C11H14N2O8P => H+ + Nicotinamide + Alpha-D-Ribose 5-phosphate in the cytosol. NMN nucleosidase (EC 3.2.2.14), no gene assigned.
- H2O + Nicotinamide => Nicotinate + Ammonium in the cytosol. Nicotinamidase (EC 3.5.1.19), encoded by pncA [KPN_01202].
- ATP C10H12N5O13P3 + NAD+ => ADP C10H12N5O10P2 + H+ + NADP+ in the cytosol. NAD kinase (EC 2.7.1.23), encoded by ppnK [KPN_02937].
- ATP C10H12N5O13P3 + Deamino-NAD+ + Ammonium => AMP C10H12N5O7P + H+ + NAD+ + Diphosphate in the cytosol. NAD synthase (nh3) (EC 6.3.1.5, 6.3.5.1), encoded by nadE [KPN_01228].
- ATP C10H12N5O13P3 + Thiamin => ADP C10H12N5O10P2 + H+ + Thiamin monophosphate in the cytosol. Thiamine kinase (EC 2.7.1.89), encoded by ycfN [KPN_01103].

Subsystem: Cofactor and Prosthetic Group Biosynthesis